One subsystem of akk_GCF_000020225.1 (Zhangjyfree/fast-mic-manuscript), a genome-scale metabolic model of an organism or community that the file does not name: 5 reactions and 1 gene.

1. alpha-D-Glucose 1-phosphate 1,6-phosphomutase, EC 5.4.2.2
   Glucose-1-phosphate <-> D-glucose-6-phosphate  (cytosol)
   Genes: NC_010655_1_156

2. D-Ribose 1,5-phosphomutase, EC 5.4.2.2
   Ribose 1-phosphate <-> ribose-5-phosphate  (cytosol)
   Genes: NC_010655_1_156

3. alpha-D-Hexose 1-phosphate 1,6-phosphomutase, EC 5.4.2.2
   alpha-D-Hexose 1-phosphate <-> alpha-D-Hexose 6-phosphate  (cytosol)
   Genes: NC_010655_1_156

4. alpha-D-glucose 1,6-phosphomutase, EC 5.4.2.2
   Glucose-1-phosphate <-> beta-D-Glucose 6-phosphate  (cytosol)
   Genes: NC_010655_1_156

5. D-Ribose 1,5-phosphomutase, EC 5.4.2.2
   Ribose 1-phosphate <-> alpha-D-Ribose 5-phosphate  (cytosol)
   Genes: NC_010655_1_156

Subsystem: UDP-alpha-D-glucose biosynthesis I